One subsystem of AGORA2 Streptococcus oralis SK100, a genome-scale metabolic model of Streptococcus oralis SK100, version 2.01: 8 reactions and 12 genes.

1. D-Glutamate hydro-lyase (cyclizing)
   D-Glutamate <=> 5-Oxo-D-proline + Water  (cytosol)
   Genes: WP_000686426.1 or HMPREF1114_RS11470

2. glutamate racemase, EC 5.1.1.3
   D-Glutamate <=> L-glutamate  (cytosol)
   Genes: 1095740.3.241.peg

3. L-Alanine Transaminase, EC 2.6.1.2
   2-Oxoglutarate + L-alanine <=> L-glutamate + Pyruvate  (cytosol)
   Genes: 1095740.3.821.peg

4. ATP:L-glutamate 1-phosphotransferase
   ATP + L-glutamate + proton <=> ADP + L-Glutamyl 1-phosphate  (cytosol)
   Genes: WP_001086361.1 or WP_001096770.1 or HMPREF1114_RS04025

5. Glutamine Synthetase, EC 6.3.1.2
   ATP + L-glutamate + Ammonium => ADP + L-glutamine + proton + hydrogenphosphate  (cytosol)
   Genes: 1095740.3.1653_18.peg

6. L-Glutamate:NADP+ oxidoreductase (transaminating), EC 1.4.1.13
   2 L-glutamate + Nicotinamide adenine dinucleotide phosphate <=> 2-Oxoglutarate + L-glutamine + proton + Nicotinamide adenine dinucleotide phosphate - reduced  (cytosol)
   Genes: unknown gene and HMPREF1114_RS10745

7. glutamate dehydrogenase (NADP), EC 1.4.1.4
   L-glutamate + Water + Nicotinamide adenine dinucleotide phosphate <=> 2-Oxoglutarate + proton + Nicotinamide adenine dinucleotide phosphate - reduced + Ammonium  (cytosol)
   Genes: 1095740.3.1680_8.peg

8. Glutamate Decarboxylase, EC 4.1.1.15
   L-glutamate + proton => 4-Aminobutanoate + Carbon dioxide  (cytosol)
   Genes: WP_025171510.1 or HMPREF1114_RS05505

Genes: 1095740.3.821.peg, WP_001086361.1, WP_001096770.1, HMPREF1114_RS04025, 1095740.3.1653_18.peg, WP_025171510.1, HMPREF1114_RS05505, 1095740.3.1680_8.peg, WP_000686426.1, HMPREF1114_RS11470, HMPREF1114_RS10745, 1095740.3.241.peg

Subsystem: Glutamate metabolism